One subsystem of AGORA2 Streptococcus agalactiae GB00867, a genome-scale metabolic model of Streptococcus agalactiae GB00867, version 2.01: 70 reactions and 49 genes.

- 2,3-cyclic UMP(1-) + Water => 3-UMP(2-) + proton in the cytosol. 2,3-Cyclic UMP 3-nucleotidohydrolase (EC 3.1.4.16), encoded by SAG0342_RS111910 or WP_000033934.1.
- 2,3-Cyclic CMP + Water => 3-cmp + proton in the cytosol. 2,3-Cyclic CMP 3-nucleotidohydrolase (EC 3.1.4.16), encoded by SAG0342_RS111910 or WP_000033934.1.
- 2,3-Cyclic AMP + Water => 3-AMP(2-) + proton in the cytosol. 2,3-Cyclic AMP 3-nucleotidohydrolase (EC 3.1.4.16), encoded by SAG0342_RS111910 or WP_000033934.1.
- 2,3-Cyclic GMP + Water => 3-GMP + proton in the cytosol. 2,3-Cyclic GMP 3-nucleotidohydrolase (EC 3.1.4.16), encoded by WP_000033934.1 or SAG0342_RS111910.
- AMP + ATP <=> 2 ADP in the cytosol. Adenylate Kinase (EC 2.7.4.3), encoded by 1154933.3.896_17.peg.
- AMP + GTP <=> ADP + GDP in the cytosol. Adentylate Kinase (GTP) (EC 2.7.4.10, 2.7.4.4), encoded by 1154933.3.896_17.peg.
- ATP => 3,5-cyclic AMP(1-) + Diphosphate in the cytosol. Adenylate Cyclase (EC 4.6.1.1), encoded by (SAG0342_RS112645 or WP_000149079.1) or (WP_000149079.1 or SAG0342_RS112645).
- ADPribose + Water => AMP + 2 proton + alpha-D-Ribose 5-phosphate in the cytosol. ADPribose Diphosphatase (EC 3.6.1.13), encoded by SAG0342_RS117735 or QOR44_RS07540.
- Water + adenosine 3,5-bismonophosphate(4-) => AMP + hydrogenphosphate in the cytosol. 3, 5-Bisphosphate Nucleotidase (EC 3.1.3.7, 3.1.3.97), no gene assigned.
- ATP + Cytidine => ADP + CMP + proton in the cytosol. ATPcytidine 5-Phosphotransferase (EC 2.7.1.213, 2.7.1.48), encoded by SAG0342_RS113980 or udk.
- Cytidine + GTP => CMP + GDP + proton in the cytosol. cytidine kinase (GTP) (EC 2.7.1.213, 2.7.1.48), encoded by SAG0342_RS113980 or udk.
- ATP + CMP <=> ADP + CDP in the cytosol. Cytidylate Kinase (CMP) (EC 2.7.4.14, 2.7.4.25), encoded by WP_001084715.1 or SAG0342_RS110925.
- AMP + CTP <=> ADP + CDP in the cytosol. adenylate kinase (CTP), encoded by 1154933.3.896_17.peg.
- ATP + CDP <=> ADP + CTP in the cytosol. Nucleoside-Diphosphate Kinase (ATP:CDP) (EC 2.7.4.6), encoded by SAG0342_RS113635 or ndk.
- CTP + Reduced thioredoxin => dCTP + Water + Oxidized thioredoxin in the cytosol. ribonucleoside-triphosphate reductase (CTP) (EC 1.17.4.2), encoded by SAG0342_RS120020.
- AMP + dCTP <=> ADP + dCDP in the cytosol. adenylate kinase (dCTP), encoded by 1154933.3.896_17.peg.
- ATP + dCMP <=> ADP + dCDP in the cytosol. Cytidylate Kinase (dCMP) (EC 2.7.4.13, 2.7.4.14, 2.7.4.25), encoded by WP_001084715.1 or SAG0342_RS110925.
- ATP + dCDP <=> ADP + dCTP in the cytosol. Nucleoside-Diphosphate Kinase (ATP:dCDP) (EC 2.7.4.6), encoded by SAG0342_RS113635 or ndk.
- CDP + Reduced thioredoxin => dCDP + Water + Oxidized thioredoxin in the cytosol. Ribonucleoside-Diphosphate Reductase (CDP) (EC 1.17.4.1), encoded by (SAG0342_RS111915 or SAG0342_RS116205) and (SAG0342_RS116210 or SAG0342_RS114015) and (SAG0342_RS116200 or SAG0342_RS114020).
- ATP + Deoxyuridine => ADP + dUMP + proton in the cytosol. Deoxyuridine Kinase (ATP:Deoxyuridine) (EC 2.7.1.145, 2.7.1.21), encoded by QOR44_RS05390 or SAG0342_RS112730.
- dUMP + 5,10-Methylenetetrahydrofolate => 7,8-Dihydrofolate + dTMP in the cytosol. Thymidylate Synthase (EC 2.1.1.45), encoded by 1154933.3.29_20.peg.
- ATP + dTMP => ADP + dTDP in the cytosol. DTMP Kinase (EC 2.7.4.12, 2.7.4.13, 2.7.4.9), encoded by WP_000715592.1 or SAG0342_RS117890.
- AMP + dTTP <=> ADP + dTDP in the cytosol. adenylate kinase (dTTP), encoded by 1154933.3.896_17.peg.
- ATP + dTDP <=> ADP + dTTP in the cytosol. Nucleoside-Diphosphate Kinase (ATP:dTDP) (EC 2.7.4.6), encoded by SAG0342_RS113635 or ndk.
- ATP + dUMP <=> ADP + dUDP in the cytosol. ATP:dUMP Phosphotransferase (EC 3.2.1.18), encoded by gmk or SAG0342_RS119805.
- AMP + dUTP <=> ADP + dUDP in the cytosol. adenylate kinase (dUTP), encoded by 1154933.3.896_17.peg.
- ATP + dUDP <=> ADP + dUTP in the cytosol. Nucleoside-Diphosphate Kinase (ATP:dUDP) (EC 2.7.4.6), encoded by SAG0342_RS113635 or ndk.
- Deoxyuridine + hydrogenphosphate <=> 2-Deoxy-D-ribose 1-phosphate + uracil in the cytosol. Deoxyuridine Phosphorylase (EC 2.4.2.1, 2.4.2.2, 2.4.2.3, 2.4.2.4), encoded by (SAG0342_RS119420 or SAG0342_RS119410) or (WP_000173383.1 or deoD).
- ATP + GDP <=> ADP + GTP in the cytosol. Nucleoside-Diphosphate Kinase (ATP:GDP) (EC 2.7.4.6), encoded by SAG0342_RS113635 or ndk.
- ATP + dIDP <=> ADP + dITP(4-) in the cytosol. Nucleoside-Diphosphate Kinase (ATP:DIDP) (EC 2.7.4.6), encoded by ndk.
- ATP + UDP <=> ADP + UTP in the cytosol. Nucleoside-Diphosphate Kinase (ATP:UDP) (EC 2.7.4.6), encoded by 1154933.3.1412_16.peg.
- ATP + Ammonium + UTP => ADP + CTP + 2 proton + hydrogenphosphate in the cytosol. CTP Synthase (NH3) (EC 6.3.4.2), encoded by SAG0342_RS111515 or (SAG0342_RS111425 or WP_000514054.1).
- Cytidine + UTP => CMP + proton + UDP in the cytosol. UTPcytidine 5-phosphotransferase (EC 2.7.1.48), encoded by SAG0342_RS113980 or udk.
- Reduced thioredoxin + UTP => dUTP + Water + Oxidized thioredoxin in the cytosol. ribonucleoside-triphosphate reductase (UTP) (EC 1.17.4.2), encoded by SAG0342_RS120020.
- AMP + UTP <=> ADP + UDP in the cytosol. Uridine triphosphate:AMP phosphotransferase (EC 2.7.4.10), encoded by 1154933.3.896_17.peg.
- ATP + Nucleoside phosphate <=> ADP + Nucleoside diphosphate in the cytosol. ATP:nucleoside-phosphate phosphotransferase, encoded by SAG0342_RS119805 or gmk.
- AMP + Water => Adenosine + hydrogenphosphate in the cytosol. 5-Nucleotidase (AMP) (EC 3.1.3.5), encoded by SAG0342_RS120255.
- Adenosine + ATP => ADP + AMP + proton in the cytosol. Adenosine Kinase (EC 2.7.1.20, 2.7.1.74), encoded by SAG0342_RS116960 or coaE.
- Adenosine + hydrogenphosphate <=> Adenine + alpha-D-Ribose 1-phosphate in the cytosol. Purine-Nucleoside Phosphorylase (Adenosine) (EC 2.4.2.1), encoded by (SAG0342_RS119420 or SAG0342_RS119410) or (deoD or WP_000173383.1).
- hydrogenphosphate + xanthosine <=> alpha-D-Ribose 1-phosphate + Xanthine in the cytosol. Purine-Nucleoside Phosphorylase (Xanthosine) (EC 2.4.2.-, 2.4.2.1), encoded by (SAG0342_RS119420 or SAG0342_RS119410) or (deoD or WP_000173383.1).
- ADP + Reduced thioredoxin => dADP + Water + Oxidized thioredoxin in the cytosol. Ribonucleoside-Diphosphate Reductase (ADP) (EC 1.17.4.1), encoded by (SAG0342_RS116200 or SAG0342_RS114020) and (SAG0342_RS116210 or SAG0342_RS114015) and (SAG0342_RS116205 or SAG0342_RS111915).
- AMP + dATP <=> ADP + dADP in the cytosol. adenylate kinase (dATP), encoded by 1154933.3.896_17.peg.
- dATP + GMP <=> dADP + GDP in the cytosol. guanylate kinase (GMPdATP) (EC 2.7.4.8), encoded by SAG0342_RS119805 or gmk.
- ATP + dADP <=> ADP + dATP in the cytosol. Nucleoside-Diphosphate Kinase (ATP:dADP) (EC 2.7.4.6), encoded by SAG0342_RS113635 or ndk.
- ATP + dAMP(2-) <=> ADP + dADP in the cytosol. ATP:AMP Phosphotransferase Ec:2.7.4.11, encoded by WP_001050420.1 or SAG0342_RS116120.
- GDP + Reduced thioredoxin => dGDP + Water + Oxidized thioredoxin in the cytosol. Ribonucleoside-Diphosphate Reductase (GDP) (EC 1.17.4.1), encoded by (SAG0342_RS111915 or SAG0342_RS116205) and (SAG0342_RS114015 or SAG0342_RS116210) and (SAG0342_RS116200 or SAG0342_RS114020).
- AMP + dGTP <=> ADP + dGDP in the cytosol. adenylate kinase (dGTP), encoded by 1154933.3.896_17.peg.
- ATP + dGMP <=> ADP + dGDP in the cytosol. Deoxyguanylate Kinase (dGMP:ATP) (EC 2.7.4.12, 2.7.4.13, 2.7.4.8), encoded by (gmk or SAG0342_RS119805) or (SAG0342_RS119805 or gmk).
- ATP + dGDP <=> ADP + dGTP in the cytosol. Nucleoside-Diphosphate Kinase (ATP:dGDP) (EC 2.7.4.6), encoded by SAG0342_RS113635 or ndk.
- dGTP + Water => Deoxyguanosine + triphosphate(5-) in the cytosol. Nucleoside triphosphate tripolyhydrolase (EC 3.1.5.1), encoded by SAG0342_RS116625.
- ATP + Deoxyguanosine => ADP + dGMP + proton in the cytosol. ATP:Deoxyguanosine 5-Phosphotransferase (EC 2.7.1.113), encoded by (SAG0342_RS119085 and (SAG0342_RS119085 or WP_000909526.1)) or SAG0342_RS119085.
- dGMP + Water => Deoxyguanosine + hydrogenphosphate in the cytosol. 5-Nucleotidase (dGMP) (EC 3.1.3.5, 3.1.3.89), encoded by SAG0342_RS120255.
- AMP + triphosphate(5-) <=> ADP + Diphosphate in the cytosol. adenylate kinase (Inorganic triphosphate) (EC 2.7.4.3), encoded by SAG0342_RS116120 or WP_001050420.1.
- Reduced thioredoxin + UDP => dUDP + Water + Oxidized thioredoxin in the cytosol. Ribonucleoside-Diphosphate Reductase (UDP) (EC 1.17.4.1), encoded by (SAG0342_RS116200 or SAG0342_RS114020) and (SAG0342_RS116210 or SAG0342_RS114015) and (SAG0342_RS116205 or SAG0342_RS111915).
- ATP + Reduced thioredoxin => dATP + Water + Oxidized thioredoxin in the cytosol. ribonucleoside-triphosphate reductase (ATP) (EC 1.17.4.2), encoded by SAG0342_RS120020.
- GTP + Reduced thioredoxin => dGTP + Water + Oxidized thioredoxin in the cytosol. ribonucleoside-triphosphate reductase (GTP) (EC 1.17.4.2), encoded by SAG0342_RS120020.
- ATP + Thymidine => ADP + dTMP + proton in the cytosol. Thymidine Kinase (ATP:Thymidine) (EC 2.7.1.145, 2.7.1.21), encoded by QOR44_RS05390 or SAG0342_RS112730.
- ATP + UMP <=> ADP + UDP in the cytosol. UMP Kinase (EC 2.7.4.14, 2.7.4.22, 2.7.4.4), encoded by (SAG0342_RS116120 or WP_001050420.1) or (gmk or SAG0342_RS119805).
- L-aspartate + GTP + IMP => N6-(1,2-Dicarboxyethyl)-AMP + GDP + 2 proton + hydrogenphosphate in the cytosol. Adenylosuccinate Synthase (EC 6.3.4.4), encoded by 1154933.3.281.peg.
- Cytidine + ITP(3-) => CMP + proton + IDP(3-) in the cytosol. ITPcytidine 5-phosphotransferase (EC 2.7.4.14), encoded by SAG0342_RS110925 or WP_001084715.1.
- ATP + IDP(3-) <=> ADP + ITP(3-) in the cytosol. Nucleoside-Diphosphate Kinase (ATP:IDP) (EC 2.7.4.6), encoded by SAG0342_RS113635 or ndk.
- 2-deoxyadenosine + Water + proton => Deoxyinosine + Ammonium in the cytosol. Deoxyadenosine Deaminase (EC 3.5.4.4), encoded by WP_000189639.1 or SAG0342_RS116750.
- ATP + 2-deoxyadenosine => ADP + dAMP(2-) + proton in the cytosol. Deoxyadenosine Kinase (EC 2.7.1.145, 2.7.1.74, 2.7.1.76), encoded by (SAG0342_RS119085 or WP_000909526.1) and SAG0342_RS119085.
- dAMP(2-) + Water => 2-deoxyadenosine + hydrogenphosphate in the cytosol. 5-Nucleotidase (dAMP) (EC 3.1.3.5, 3.1.3.89), encoded by SAG0342_RS120255.
- ATP + GMP <=> ADP + GDP in the cytosol. Guanylate Kinase (GMP:ATP) (EC 2.7.4.8), encoded by (gmk or SAG0342_RS119805) or (gmk or SAG0342_RS119805).
- GMP + 2 proton + Nicotinamide adenine dinucleotide phosphate - reduced => IMP + Nicotinamide adenine dinucleotide phosphate + Ammonium in the cytosol. GMP Reductase (EC 1.7.1.7), encoded by 1154933.3.1618.peg.
- Water + IMP + Nicotinamide adenine dinucleotide => proton + Nicotinamide adenine dinucleotide - reduced + Xanthosine 5-phosphate in the cytosol. IMP Dehydrogenase (EC 1.1.1.205), encoded by 1154933.3.1474_19.peg.
- ATP + L-glutamine + Water + Xanthosine 5-phosphate => AMP + L-glutamate + GMP + 2 proton + Diphosphate in the cytosol. GMP Synthase (EC 6.3.5.2), encoded by 1154933.3.1011_17.peg.
- GMP + Water => Guanosine + hydrogenphosphate in the cytosol. 5-Nucleotidase (GMP) (EC 3.1.3.5), encoded by SAG0342_RS120255.
- Water + Xanthosine 5-phosphate => hydrogenphosphate + xanthosine in the cytosol. 5-Nucleotidase (XMP) (EC 3.1.3.5), encoded by SAG0342_RS120255.

Genes: SAG0342_RS111910, WP_000033934.1, 1154933.3.896_17.peg, SAG0342_RS116120, WP_001050420.1, SAG0342_RS112645, WP_000149079.1, SAG0342_RS116960, coaE, SAG0342_RS117735, QOR44_RS07540, 1154933.3.281.peg, SAG0342_RS111515, SAG0342_RS111425, WP_000514054.1, SAG0342_RS113980, udk, SAG0342_RS110925, WP_001084715.1, WP_000189639.1, SAG0342_RS116750, SAG0342_RS119085, WP_000909526.1, gmk, SAG0342_RS119805, WP_000715592.1, SAG0342_RS117890, QOR44_RS05390, SAG0342_RS112730, SAG0342_RS119420, SAG0342_RS119410, WP_000173383.1, deoD, 1154933.3.1618.peg, 1154933.3.1011_17.peg, 1154933.3.1474_19.peg, SAG0342_RS113635, ndk, 1154933.3.1412_16.peg, SAG0342_RS120255, SAG0342_RS116625, SAG0342_RS116200, SAG0342_RS114020, SAG0342_RS116210, SAG0342_RS114015, SAG0342_RS116205, SAG0342_RS111915, SAG0342_RS120020, 1154933.3.29_20.peg

Subsystem: Nucleotide interconversion